# Histidine metabolism - Arthrobacter sp. FB24
KEGG pathway art00340
Organism: Arthrobacter sp. FB24 (Prokaryotes > Bacteria > Actinomycetota > Arthrobacter)
The steps and any description are KEGG's general ones. This genome's genes are matched to them by orthology.
Class: Metabolism > Amino acid metabolism

[Histidine biosynthesis, PRPP => histidine (module M00026, complete in this genome)]
1. 5-Phospho-alpha-D-ribose 1-diphosphate <=> 1-(5-Phospho-D-ribosyl)-ATP. 1-(5-Phospho-D-ribosyl)-ATP + Diphosphate <=> ATP + 5-Phospho-alpha-D-ribose 1-diphosphate (R01071, EC 2.4.2.17). Catalysed by ATP phosphoribosyltransferase: Arth_1680.
2. 1-(5-Phospho-D-ribosyl)-ATP => Phosphoribosyl-AMP. 1-(5-Phospho-D-ribosyl)-ATP + H2O <=> Phosphoribosyl-AMP + Diphosphate (R04035, EC 3.6.1.31). Catalysed by phosphoribosyl-ATP pyrophosphohydrolase: Arth_1679.
3. Phosphoribosyl-AMP => 5-(5-Phospho-D-ribosylaminoformimino)-1-(5-phosphoribosyl)-imidazole-4-carboxamide. Phosphoribosyl-AMP + H2O <=> 5-(5-Phospho-D-ribosylaminoformimino)-1-(5-phosphoribosyl)-imidazole-4-carboxamide (R04037, EC 3.5.4.19). Catalysed by phosphoribosyl-AMP cyclohydrolase: Arth_1683.
4. 5-(5-Phospho-D-ribosylaminoformimino)-1-(5-phosphoribosyl)-imidazole-4-carboxamide <=> N-(5'-Phospho-D-1'-ribulosylformimino)-5-amino-1-(5''-phospho-D-ribosyl)-4-imidazolecarboxamide (R04640, EC 5.3.1.16). Catalysed by phosphoribosyl isomerase A: Arth_1473.
5. N-(5'-Phospho-D-1'-ribulosylformimino)-5-amino-1-(5''-phospho-D-ribosyl)-4-imidazolecarboxamide => D-erythro-1-(Imidazol-4-yl)glycerol 3-phosphate. N-(5'-Phospho-D-1'-ribulosylformimino)-5-amino-1-(5''-phospho-D-ribosyl)-4-imidazolecarboxamide + L-Glutamine <=> D-erythro-1-(Imidazol-4-yl)glycerol 3-phosphate + 1-(5'-Phosphoribosyl)-5-amino-4-imidazolecarboxamide + L-Glutamate (R04558, EC 4.3.2.10). Catalysed by imidazole glycerol-phosphate synthase subunit HisF: Arth_1681; imidazole glycerol-phosphate synthase subunit HisH: Arth_1472.
6. D-erythro-1-(Imidazol-4-yl)glycerol 3-phosphate => 3-(Imidazol-4-yl)-2-oxopropyl phosphate. D-erythro-1-(Imidazol-4-yl)glycerol 3-phosphate <=> 3-(Imidazol-4-yl)-2-oxopropyl phosphate + H2O (R03457, EC 4.2.1.19). Catalysed by imidazoleglycerol-phosphate dehydratase: Arth_1471.
7. 3-(Imidazol-4-yl)-2-oxopropyl phosphate <=> L-Histidinol phosphate. L-Histidinol phosphate + 2-Oxoglutarate <=> 3-(Imidazol-4-yl)-2-oxopropyl phosphate + L-Glutamate (R03243, EC 2.6.1.9). Catalysed by histidinol-phosphate aminotransferase: Arth_0971, Arth_1470, Arth_4029.
8. L-Histidinol phosphate => L-Histidinol. L-Histidinol phosphate + H2O <=> L-Histidinol + Orthophosphate (R03013, EC 3.1.3.15). Catalysed by histidinol-phosphatase: Arth_2655.
9. L-Histidinol => L-Histidinal. L-Histidinol + NAD+ <=> L-Histidinal + NADH + H+ (R03012, EC 1.1.1.23). Catalysed by histidinol dehydrogenase: Arth_1585, Arth_4260.
10. L-Histidinal => L-Histidine. L-Histidinal + H2O + NAD+ <=> L-Histidine + NADH + H+ (R01163, EC 1.1.1.23). Catalysed by histidinol dehydrogenase: Arth_1585, Arth_4260.

[Histidine degradation, histidine => N-formiminoglutamate => glutamate (module M00045, complete in this genome)]
1. L-Histidine => Urocanate. L-Histidine <=> Urocanate + Ammonia (R01168, EC 4.3.1.3). Catalysed by histidine ammonia-lyase: Arth_0375, Arth_3856.
2. Urocanate => 4-Imidazolone-5-propanoate. 4-Imidazolone-5-propanoate <=> Urocanate + H2O (R02914, EC 4.2.1.49). Catalysed by urocanate hydratase: Arth_0374.
3. 4-Imidazolone-5-propanoate => N-Formimino-L-glutamate. 4-Imidazolone-5-propanoate + H2O <=> N-Formimino-L-glutamate (R02288, EC 3.5.2.7). Catalysed by imidazolonepropionase: Arth_1313.
4. N-Formimino-L-glutamate => N-Formyl-L-glutamate. Reaction R02286. No gene is listed for this step.
5. N-Formyl-L-glutamate => L-Glutamate. Reaction R00525. No gene is listed for this step.
- Alternative to steps 4-5: N-Formimino-L-glutamate => L-Glutamate. N-Formimino-L-glutamate + H2O <=> L-Glutamate + Formamide (R02285, EC 3.5.3.8). Catalysed by formiminoglutamase: Arth_0379.

[Further reactions]
- Imidazole-4-acetaldehyde => Imidazole-4-acetate. Imidazole-4-acetaldehyde + NAD+ + H2O <=> Imidazole-4-acetate + NADH + H+ (R04065, EC 1.2.1.3). Catalysed by aldehyde dehydrogenase (NAD+): Arth_1894, Arth_2001, Arth_2364, Arth_3592.

[Modules complete in this genome]
- Histidine biosynthesis, PRPP => histidine (M00026)
- Histidine degradation, histidine => N-formiminoglutamate => glutamate (M00045)
